Exchange/demand reaction in Escherichia coli O104 H4 str Ec11 5603
Subsystem of AGORA2 Escherichia coli O104 H4 str Ec11 5603, a genome-scale metabolic model of Escherichia coli O104 H4 str Ec11 5603, version 2.01. It holds 582 reactions and 116 genes.

1. Demand for ATP, Cytosolic
   ATP + H2O => ADP + H+ + phosphate  (cytosol)

2. DNA replication
   => DNA replication  (cytosol)
   Genes: unknown gene and BAE71_RS04890 and BAE71_RS25145 and (BAE71_RS25825 or BAE71_RS26475 or WP_001276120.1) and (BAE71_RS23920 or WP_000072067.1) and unknown gene and BAE71_RS02580 and BAE71_RS16425 and BAE71_RS20000 and (WP_001141540.1 or BAE71_RS03120 or BAE71_RS07270 or WP_000918827.1 or WP_001260358.1 or BAE71_RS20230) and BAE71_RS23930 and unknown gene and BAE71_RS09590 and BAE71_RS20040 and BAE71_RS04130 and unknown gene and BAE71_RS24520 and (WP_000059111.1 or BAE71_RS23935) and unknown genes and (WP_001281210.1 or BAE71_RS15410) and BAE71_RS08440 and unknown gene

3. Protein biosynthesis
   => Protein biosynthesis  (cytosol)
   Genes: BAE71_RS21405 and BAE71_RS21365 and unknown gene and BAE71_RS21400 and BAE71_RS21525 and BAE71_RS02505 and BAE71_RS21375 and (BAE71_RS18840 or BAE71_RS26170) and BAE71_RS21445 and BAE71_RS21465 and BAE71_RS21370 and BAE71_RS12220 and BAE71_RS21410 and BAE71_RS00495 and BAE71_RS22855 and BAE71_RS21480 and BAE71_RS21470 and BAE71_RS12230 and unknown gene and BAE71_RS13045 and BAE71_RS21530 and BAE71_RS23940 and BAE71_RS04900 and BAE71_RS12205 and (BAE71_RS03250 or BAE71_RS25150) and BAE71_RS04400 and BAE71_RS06720 and unknown gene and BAE71_RS01770 and BAE71_RS17740 and BAE71_RS22860 and BAE71_RS25430 and BAE71_RS17415 and BAE71_RS00510 and BAE71_RS21355 and unknown gene and BAE71_RS21055 and BAE71_RS11550 and BAE71_RS00790 and BAE71_RS25420 and BAE71_RS14815 and (BAE71_RS21320 or WP_000004454.1) and BAE71_RS16925 and BAE71_RS23270 and BAE71_RS06525 and BAE71_RS13430 and BAE71_RS02600 and BAE71_RS08390 and BAE71_RS21490 and BAE71_RS00505 and BAE71_RS21440 and BAE71_RS20750 and BAE71_RS21395 and BAE71_RS21420 and BAE71_RS21390 and BAE71_RS25425 and BAE71_RS17430 and BAE71_RS01785 and BAE71_RS21450 and BAE71_RS12200 and BAE71_RS21415 and BAE71_RS21745 and (BAE71_RS03245 or BAE71_RS21380) and BAE71_RS12215 and BAE71_RS21485 and BAE71_RS21460 and BAE71_RS21475 and BAE71_RS20855 and BAE71_RS23265 and BAE71_RS20225 and BAE71_RS21050 and BAE71_RS16355 and BAE71_RS20850 and BAE71_RS21435 and BAE71_RS21425 and BAE71_RS21430 and BAE71_RS21455

4. RNA transcription
   => RNA transcription  (cytosol)
   Genes: (BAE71_RS23945 or WP_000239730.1) and (BAE71_RS20770 or WP_001031057.1) and BAE71_RS15860 and BAE71_RS20180 and BAE71_RS21360 and BAE71_RS17420 and (BAE71_RS20235 or WP_000437371.1) and BAE71_RS25435 and BAE71_RS17205 and unknown genes and BAE71_RS25440

Boundary reactions, cytosol, leaves the system: 4-Hydroxy-benzyl alcohol; 5-deoxyribose; 5-Methylthio-D-ribose; S-Adenosyl-4-methylthio-2-oxobutanoate; glycolaldehyde; Hydroquinone; Sodium; Biotin; 5-Deoxyadenosine; glycine betaine; KDO(2)-lipid IV(A) with laurate; [ThiS protein].

Boundary reactions, cytosol, both ways: 4,5-dihydroxy-2,3-pentanedione; Produced biomass; 5,6-Dimethylbenzimidazole; Sulfur; Thiocarboxy-[ThiS protein].

Boundary reactions, extracellular space, both ways: 1,5-Diaminopentane; 1-hydroxy S-ibuprofen; 1-hydroxy S-ibuprofen-glucuronide; 1-OH-midazolam-glucuronide; 1-OH-midazolam; 2-Dehydro-3-deoxy-D-gluconate; 2-Demethylmenaquinone 8; 2-hydroxy-atorvastatin-acid / ortho-hydroxy-atorvastatin acid; 2-hydroxy-atorvastatin-acyl-glucuronide; 2-hydroxy-atorvastatin-lactone / ortho-hydroxy-atorvastatin lactone; 2-hydroxy-atorvastatin-lactone-glucuronide; 2-hydroxy-S-ibuprofen; 2-hydroxy S-ibuprofen-glucuronide; 2-Oxobutanoate; 2-Hydroxycarbamazepine; 2-Hydroxy Carbamazepine Glucuronide; 2-Hydroxymetronidazole; 2-Hydroxymetronidazole Glucuronide; L-dopa; 3-hydroxy S-ibuprofen; 3-hydroxy S-ibuprofen-glucuronide; 3-methoxy-acetaminophen; 3-Hydroxycarbamazepine; 3-Hydroxy Carbamazepine Glucuronide; 3-Hydroxydesloratadine; 3-Hydroxydesloratadine Glucuronide; 3-Hydroxy N-Desethylamiodarone (3-Hydroxy_MDEA) (M8); 3-Hydroxy N-Desethylamiodarone Glucuronide (3-Hydroxy_MDEA_Glc) (M15); 3-Hydroxymorphinan; 3-Hydroxymorphinan O-Glucuronide; 4-Aminobutanoate; 4-Aminobenzoate; 4-Dehydroxytempol; 4-Dehydroxytempol 1-O-Glucuronide; 4-OH-midazolam-glucuronide; (4-hydroxyphenyl)acetaldehyde; 4-Hydroxydiclofenac; 4-Hydroxydiclofenac Glucuronide; 4-Hydroxybenzyl Ketoprofen; 4-Hydroxybenzyl Ketoprofen Glucuronide; 4-Hydroxy Levamisole (M1); 4-Hydroxy Levamisole Glucuronide; 4-Hydroxymethamphetamine; 4-Hydroxymethamphetamine Glucuronide; 4-Hydroxypropanolol; 4-Hydroxypropranolol Glucuronide; 4-Hydroxytriazolam; 4-Hydroxy Triazolam Glucuronide; 4-Hydroxyvoriconazole; 4-Hydroxyvoriconazole Glucuronide; 4-OH-midazolam; 5-Aminosalicylic Acid (Mesalamine); 5-Fluorouracil; 5-Methyltetrahydrofolate; 5-Hydroxy-Sulfapyridine; 5-Hydroxy-Sulfapyridine-O-Glucuronide; 5-hydroxy-fluvastatin; 5-hydroxy-fluvastatin-glucuronide; 6-beta-OH-gliclazide; 6-beta-OH-gliclazide-glucuronide; 6-hydroxy-fluvastatin; 6-hydroxy-fluvastatin-glucuronide; 7-Aminoclonazepam; 7-beta-OH-gliclazide; 7-beta-OH-gliclazide-glucuronide; 7-Dehydrochenodeoxycholate; 3alpha,12alpha-Dihydroxy-7-oxo-5beta-cholanate; 7-hydroxy-Efavirenz; 7-hydroxy-Efavirenz Glucuronide; 8,14-Dihydroxyefavirenz; 8,14-Dihydroxyefavirenz Glucuronide; 8-hydroxy-Efavirenz; 8-hydroxy-Efavirenz Glucuronide; chenodeoxycholate; L-cysteate(1-); N-Hydroxylated Phenacetin; N-Hydroxylated Phenacetin Glucuronide; R-6-Hydroxywarfarin; R-6-Hydroxywarfarin Glucuronate; R-7-Hydroxywarfarin; R-7-Hydroxy Warfarin Glucuronate; R-8-Hydroxywarfarin; R-8-Hydroxywarfarin Glucuronate; S-4-Hydroxywarfarin; S-4-Hydroxywarfarin Glucuronate; S-6-Hydroxywarfarin; S-6-Hydroxywarfarin Glucuronate; Acetate; N-Acetyl-5-Aminosalicylic Acid; Acetyl 4-Aminobenzoylglycine; Acetyl 4-Aminobenzoylglycine Glucuronide; Acetaldehyde; N-acetyl-D-glucosamine; N-Acetylisoniazid; acetaminophen/ paracetamol; Acetaminophen Glucuronide; Acetaminophen glucuronide; Adenosine; Adenosylcobalamin; 2-Oxoglutarate; D-alanine; L-alanine; L-alanyl-L-aspartate; L-alanyl-L-glutamine; L-alanyl-L-glutamate; L-alanylglycine; L-alanyl-L-histidine; L-alanyl-L-leucine; L-alanyl-L-threonine; Allantoin; 4-Hydroxyalprazolam; 4-Hydroxyalprazolam Glucuronide; Alpha-Hydroxyalprazolam; Alpha-Hydroxyalprazolam Glucuronide; Desmethylalfentanil (AM14); Desmethylalfentanil Glucuronide (AM14 Glucuronide); AM1c (cyclosporine); AM1c-glucuronide (cyclosporine); N-(4-Hydroxyphenyl)Propanamide (AM5); N-(4-Hydroxyphenyl)Propanamide Glucuronide (AM5 Glucuronide); Desmethylnoralfentanil (AM6); Desmethylnoralfentanil Glucuronide (AM6 Glucuronide); Amiodarone; Carboxylamiodarone (M12); Carboxylamiodarone Glucuronide (M19); Amiodarone Glucuronide (M16); 4-Aminobenzoylglycine; 4-Aminobenzoylglycine Glucuronide; Oxidation Product Of M3 M6; Amantadine M6 Glucuronide; 7-Amino Nitrozepam; L-arabinose; Arbutin; L-arginine; L-asparagine; arsenite; arsenate; L-aspartate; atorvastatin-acid; atorvastatin-acyl-glucuronide / G2; atorvastatin-ether-glucuronide -G1; atorvastatin-lactone; atorvastatin-lactone-ether-glucuronide / G3; (Bis-(P-Hydroxyphenyl)-Pyridyl-2-Methane; Bis-(P-Hydroxy-Phenyl)-Pyridyl-2-Methane Glucuronide; BILR 355; BILR M10; BILR M12; BILR M14; BILR M15.

Boundary reactions, extracellular space, both ways: BILR M16; BILR M7; Bosentan; Bosentan Glucuronide; Biotin; butanesulfonate; benzoate; Benzoic Acid Glucuronide; Benzamide; calcium(2+); S-carboxy ibuprofen; S-carboxy ibuprofen glucuronide; Cob(I)alamin; Cob(II)alamin; Carbamazepine; Carbamazepine Glucuronide; Cadmium; CD6168; CD6168 Glucuronide; cellobiose; L-cysteinylglycine; Chloramphenicol; Chloramphenicol 3-Glucuronide; Choline; Cholate; Citrate; Chloride; Celecoxib; Carboxycelecoxib; Carboxycelecoxib Glucuronide; Celecoxib Glucuronide; Clopidogrel Carboxylic Acid; Clopidogrel Acyl-Beta-D-Glucuronide; Carbon dioxide; Co2+; L-Carnitine; cerivastatin-M1; cerivastatin-M23; cytosine; crotonobetaine; Cu2+; cerivastatin-M1-glucuronide; cerivastatin-M23-glucuronide; Cyanate; Cytidine; Clonazepam; Deaminated Amiodarone (M5); Deaminated Amiodarone Glucuronide (M14); 2-deoxyadenosine; Diclofenac; Diclofenac Acyl Glucuronide; deoxycholic acid; Deoxycytidine; Di-N-Desethylamiodarone (DDEA); Di-N-Desethylamiodarone Glucuronide Conjugate (DDEA_Glc); Desmethylastemizole; Desmethylastemozole Glucuronide; Gemcitabine; 2,2-Difluorodeoxyuridine; glycochenodeoxycholate; Deoxyguanosine; 5,6-Dihydro-5-fluorouracil; 2,3-dihydroxicinnamic acid; 3-(2,3-Dihydroxyphenyl)propanoate; Digoxin; Digoxin 16-Glucuronide; Deoxyinosine; Deleobuvir; Deleobuvir Glucuronide; Dimethylamine; Dimethyl sulfide; Dimethyl sulfoxide; 5-O-Desmethyl Donepezil; 6-O-Desmethyldonepezil; Donepezil Metabolite M11; Donepezil Metabolite M12; Donepezil Metabolite M13; Donepezil Metabolite M14; Donepezil Metabolite M9; Etravarine Dihydroxylated (M4, M5, M6); Etravarine Dihydroxylated Glucuronide; Dihydroxyvoriconazole; Dihydroxyvoriconazole Glucuronide; Dopamine; 2-deoxy-D-ribose; Deoxyuridine; Dextrorphan; Dextrorphan O-Glucuronide; Efavirenz; Efavirenz Glucuronide; Eltrombopag; Eltrombopag Glucuronide (M2); Eltrombopag M3 (Glucuronide Conjugate); Eltrombopag M4 (Glucuronide Conjugate); Estradiol c; 17beta-estradiol 3-glucosiduronic acid; Estriol c; 16-Glucuronide-estriol; Estrone cytosol; estrone 3-glucosiduronic acid; Ethanolamine; ethanesulfonate; Ethanol; Ezetimibe; Ezetimibe Glucuronide; formaldehyde; 5-Fluorocytosine; Fe2+; Fe3+; Ferrichrome; Folate; Formate; D-Fructose; D-Fructuronate; L-Fucose 1-phosphate; Fumarate; fluvastatin; fluvstatin-glucuronide; des-isopropyl-dihydro-fluvastatin-tetranor; des-isopropyl-dihydro-fluvastatin-tetranor-glucuronide; D-Glucose 6-phosphate; D-Galactose; D-Galactarate; D-Galactonate; galactitol; D-Galacturonate; D-Glucosamine; gamma-butyrobetaine; glycocholate; glucuronide-conjugate of 3-methoxy-acetaminophen; D-glucose; D-gluconate; D-glucarate(2-); D-glucuronate; L-glutamine; Galantamine; Galantamine Glucuronide; L-glutamate; Glycine; Glycyl-L-asparagine; Glycyl-L-aspartate; glycine betaine; Glycerol; Glycerol 3-phosphate; glycolate; Gly-Cys; Glycyl-L-glutamine; Glycyl-L-glutamate; Glycylleucine; Glycyl-L-methionine.

Boundary reactions, extracellular space, both ways: Glycylphenylalanine; Glycylproline; Glycyl-L-tyrosine; Gemfibrozil; Gemfibrozil 1-O-Beta-Glucuronide; Gemfibrozil M1 (4-Ring Hydroxylated Metabolite); Gemfibrozil M2 (Benzyl Alcohol Metabolite); Gemfibrozil M3 (Benzoic Acid Metabolite); M3 Glucuronide; M2 Glucuronide; M1 Glucuronide; Guanosine; glucuronide-thiomethyl-acetaminophen conjugate; proton; Hydrogen; Water; Hexadecanoate (n-C16:0); hexanesulfonate; Hg2+; L-histidine; Hesperetin; Hesperetin 3,7-Diglucuronide; Hesperetin 3-O-Glucuronide (Aglycone Of Hesperidin); Hesperetin 3-O-Sulfate; Hesperetin 3-O-Glucuronide 7-Sulfate; Hesperetin 7-O-Glucuronide (Aglycone Of Hesperidin); Hesperetin 7-O-Sulfate; Hesperetin 7-O-Glucuronide 3-Sulfate; Hypoxanthine; ibuprofen-S; ibuprofen acyl glucuronide; L-Idonate; L-isoleucine; Indomethacin; Indomethacin Glucuronide; indole-3-acetate; Indole; Inosine; Indinavir; Indanyl Glucuronide M1; Isethionic acid; Isoniazid; Isosorbide 5-Mononitrate; Isosorbide 5-Mononitrate 2-Beta-D-Glucuronide; potassium; Ketoprofen (2-(3-Benzoylphenyl)Propionic Acid); Ketoprofen Glucuronide; D-lactate; L-lactate; Lactulose; Lactose; L-leucine; Losartan-E3174/ losartan-M6; Losartan; Losartan-N1-glucuronide; Losartan-M4 (glucuronide derivative); Losartan-N2-glucuronide / Losartan-M7; L-lysine; L-malate; Maltose; Maltohexaose; maltotriose; D-Mannose; D-Mannose 6-phosphate; mannotriose (beta-1,4); Midazolam; Midazolam Glucuronide; Midazolam-Glucuronide; Melibiose; methanol; D-Methionine; L-methionine; L-methionyl-L-alanine; L-methionine-R-sulfoxide; L-Methionine Sulfoxide; magnesium; Misonidazole; Misonidazole Glucuronide; Mn2+; D-Mannitol; 3-(n-Morpholino)Propanesulfonic Acid; Menaquinone 7; Menaquinone 8; Morphine; Morphine 3-Glucuronide; Morphine 6-Glucuronide; methanesulfonate; Metronidazole; Metronidazole Beta-D-Glucuronide; Sodium; Nicotinate; Nicotinamide; Nitrosochloramphenicol; Ammonium; NMN; Nitrite; Nitrate; Nisoldipine (M5); Nisoldipine (M5) Glucuronide; Norverapamil; Norverapamil Glucuronide; Nitrazepam, Benzalin, Neozepam; O2; octadecanoate (n-C18:0); O-Desmethylepigalantamine; O-Desmethylepigalantamine Glucuronide; O-Desmethylgalantamine; O-Desmethylgalantamine Glucuronide; Etravarine Monohydroxylated (M1, M2, M3); Etravarine Monohydroxylated Glucuronide (M7); P-Hydroxyphenobarbital; Phenobarbital O-Glucuronide; Ornithine; oxalate(2-); phenylacetate; Lead; p-Cresol; L-phenylalanine; Protoheme; p-hydroxyphenylpropionic acid; 3-(3-Hydroxyphenyl)Propionate Glucuronide; Phenacetin Glucuronide; hydrogenphosphate; Pimelate; (R)-Pantothenate; Propionate; Diphosphate; Phenylpropanoate; L-proline; Probenecid; Probenecid Acyl Beta-D-Glucuronide; Prontosil; Prontosil Glucuronide; Propranolol; Propranolol Glucuronide; Paroxetine Mi; Paroxetine Mii; Paroxetine Mii Glucuronide; Paroxetine Mi Glucuronide; Putrescine; pitavastatin; pitavastatin-glucuronide; pravastatin; pravastatin glucuronide; Pyridoxamine; Pyridoxal; Pyridoxine; R406; Lactam N-Glucuronide Of R406; R529.

Boundary reactions, extracellular space, both ways: Glucuronide R529; R788 (Fostamatinib); Regorafenib; regorafenib-N-ß-glucuronide; Repaglinide; Repaglinide Acyl-Beta-D-Glucuronide; D-ribose; Riboflavin; L-Rhamnose; SKF 104557 (N-Despropyl Ropinirole); SKF 104557 Carbamyl Glucuronide; SKF 96990; SKF 96990 Glucuronide; Hydroxy Ropinirole; SKF 89124 Glucuronide; rosuvastatin; rosuvastatin-glucuronide; Salicin; Sb-611855 (Intermediate Of M3); Sb_Y (Intermediate Of M4); D-glucitol; SCH 488128; SCH 57871; SCH 57871 Glucuronide; selenate; selenite; D-serine; L-serine; Nw 1689 (N-Dealkylated Safinamide); Nw 1689 Acyl Glucuronide; Sulfathiazole; Sulfathiazole Glucuronide; Siroheme; simvastatin-acyl-glucuronide; 2-Sulfamoylacetylphenol; 2-Sulfamoylacetylphenol Glucuronide; simvastatin dihydroxy acid form; SN-38; SN38 glucuronide; sulfate; Spermidine; Sulfinpyrazone; Sulfinpyrazone Glucuronide; Sulfinpyrazone Sulfone; Sulfinpyrazone Sulfone Glucuronide; Sitagliptin; Sitagliptin M3 (Ether Glucuronide Conjugate Of A Hydroxylated Derivative); Sitagliptin M4 (N-Carbomyl Glucuronide Conjugate); Stachyose; Succinate; Sucrose; sulfoacetate; D-Tagaturonate; N-(2-Methyl-3-Chlorophenyl)-Anthranilic Acid; Taurine; taurocholate; taurochenodeoxycholate; Taurodeoxycholic acid; Troglitazone; Troglitazone Glucuronide; 5,6,7,8-Tetrahydrofolate; Thiamin; L-threonine; thiomethyl-sulphoxide-conjugate-acetaminophen; Thymidine; Tolfenamic Acid; Tolfenamic Acid 1A; Tolfenamic Acid 1B; Tolfenamic Acid 1X; Tolfenamic Acid 2; Tolfenamic Acid 2A; Tolfenamic Acid 3; Tolfenamic Acid 4; N-(2-Hydroxymethyl-3-Chlorophenyl)-Anthranilic Acid; N-(2-Hydroxymethyl-3-Chloro-4-Hydroxyphenyl)-Anthranilic Acid; N-(2-Formyl-3-Chlorophenyl) Anthranilic Acid; N-(2-Methyl-3- Chloro-4-Hydroxyphenyl)-Anthranilic Acid; Tolfenamic Acid M4A; N-(2-Methyl-3-Chloro-5-Hydroxyphenyl)-Anthranilic Acid; Tolfenamic Acid M5A; Tolfenamic Acid M5B; N-(2-Carboxy-3-Chlorophenyl)-Anthranilic Acid; N-(2-Methyl-3-Chloro-4-Metoxyphenyl)-Anthranilic Acid; Telmisartan; Telmisartan Glucuronide; trimethylamine; thiomethyl-conjugate-acetaminophen; Trimethylamine N-oxide; Tolcapone; Tolcapone N-Acetyl Amino Metabolite; Tolcapone N-Acetyl Amino Glucuronide; Tolcapone Amine Derivative; Tolcapone Amine Glucuronide; Tolcapone 3-Beta-D-Glucuronide; Tempol 1-O-Glucuronide And 4-O-Glucoside; Tempol 4-O-Glucoside; Tempol 4-O-Glucuronide; Tempol Hydroxylamine; Trehalose; L-tryptophan; thiomethyl-sulphoxide-acetaminophen-glucuronide; thiosulfate(2-); tetradecanoate (n-C14:0); L-tyrosine; uracil; Uridine; L-valine; Xanthine; xanthosine; aldehydo-D-xylose; Zinc.

Genes: BAE71_RS04890, BAE71_RS25145, BAE71_RS25825, BAE71_RS26475, WP_001276120.1, BAE71_RS23920, WP_000072067.1, BAE71_RS02580, BAE71_RS16425, BAE71_RS20000, WP_001141540.1, BAE71_RS03120, BAE71_RS07270, WP_000918827.1, WP_001260358.1, BAE71_RS20230, BAE71_RS23930, BAE71_RS09590, BAE71_RS20040, BAE71_RS04130, BAE71_RS24520, WP_000059111.1, BAE71_RS23935, WP_001281210.1, BAE71_RS15410, BAE71_RS08440, BAE71_RS21405, BAE71_RS21365, BAE71_RS21400, BAE71_RS21525, BAE71_RS02505, BAE71_RS21375, BAE71_RS18840, BAE71_RS26170, BAE71_RS21445, BAE71_RS21465, BAE71_RS21370, BAE71_RS12220, BAE71_RS21410, BAE71_RS00495, BAE71_RS22855, BAE71_RS21480, BAE71_RS21470, BAE71_RS12230, BAE71_RS13045, BAE71_RS21530, BAE71_RS23940, BAE71_RS04900, BAE71_RS12205, BAE71_RS03250, BAE71_RS25150, BAE71_RS04400, BAE71_RS06720, BAE71_RS01770, BAE71_RS17740, BAE71_RS22860, BAE71_RS25430, BAE71_RS17415, BAE71_RS00510, BAE71_RS21355, BAE71_RS21055, BAE71_RS11550, BAE71_RS00790, BAE71_RS25420, BAE71_RS14815, BAE71_RS21320, WP_000004454.1, BAE71_RS16925, BAE71_RS23270, BAE71_RS06525, BAE71_RS13430, BAE71_RS02600, BAE71_RS08390, BAE71_RS21490, BAE71_RS00505, BAE71_RS21440, BAE71_RS20750, BAE71_RS21395, BAE71_RS21420, BAE71_RS21390, BAE71_RS25425, BAE71_RS17430, BAE71_RS01785, BAE71_RS21450, BAE71_RS12200, BAE71_RS21415, BAE71_RS21745, BAE71_RS03245, BAE71_RS21380, BAE71_RS12215, BAE71_RS21485, BAE71_RS21460, BAE71_RS21475, BAE71_RS20855, BAE71_RS23265, BAE71_RS20225, BAE71_RS21050, BAE71_RS16355, BAE71_RS20850, BAE71_RS21435, BAE71_RS21425, BAE71_RS21430, BAE71_RS21455, BAE71_RS23945, WP_000239730.1, BAE71_RS20770, WP_001031057.1, BAE71_RS15860, BAE71_RS20180, BAE71_RS21360, BAE71_RS17420, BAE71_RS20235, WP_000437371.1, BAE71_RS25435, BAE71_RS17205, BAE71_RS25440